One subsystem of bin44.fa_assembly.RAST.mdl (vicru93/Community-scale-metabolic-modelling-in-AD), a genome-scale metabolic model of an organism or community that the file does not name: 8 reactions and 6 genes.
The model file names no subsystems; reactions are grouped by the subsystem or pathway that their identifiers have in BiGG, VMH, KEGG or MetaCyc, so a group may be only a fragment of its pathway.

- ATP + PAN => ADP + H+ + 4-phosphopantothenate in the cytosol. ATP:pantothenate 4'-phosphotransferase (EC 2.7.1.33), encoded by bin44.fa_assembly.RAST.CDS.1723_mRNA and bin44.fa_assembly.RAST.CDS.1723. Rhea 16376, 16374; KEGG R03018; MetaNetX MNXR103050, MNXR139165.
- ATP + Pantetheine => ADP + H+ + Phosphopantetheine in the cytosol. ATP:pantothenate 4'-phosphotransferase (EC 2.7.1.34, 2.7.1.33), encoded by bin44.fa_assembly.RAST.CDS.1723_mRNA and bin44.fa_assembly.RAST.CDS.1723. Rhea 22475; KEGG R02971; MetaNetX MNXR95885, MNXR141971.
- ATP + Phosphopantetheine => PPi + Dephospho-CoA in the cytosol. ATP:pantetheine-4'-phosphate adenylyltransferase (EC 2.7.7.3), encoded by bin44.fa_assembly.RAST.CDS.2279 and bin44.fa_assembly.RAST.CDS.2279_mRNA. Rhea 19804, 19802; KEGG R03035; MetaNetX MNXR138056, MNXR95892.
- ATP + Dephospho-CoA => ADP + CoA + H+ in the cytosol. ATP:dephospho-CoA 3'-phosphotransferase (EC 2.7.1.24), encoded by bin44.fa_assembly.RAST.CDS.1162 and bin44.fa_assembly.RAST.CDS.1162_mRNA. Rhea 18248, 18246; KEGG R00130; MetaNetX MNXR97762.
- 2 Pyruvate + H+ => ALCTT + CO2 in the cytosol. pyruvate:pyruvate acetaldehydetransferase (decarboxylating) (EC 2.2.1.6), no gene assigned. Rhea 20504, 25250; KEGG R00006; MetaNetX MNXR106335.
- NADPH + H+ + ALCTT => NADP + 2,3-Dihydroxy-isovalerate in the cytosol. 2,3-Dihydroxy-3-methylbutanoate:NADP+ oxidoreductase (isomerizing) (EC 1.1.1.86), no gene assigned. KEGG R03051; MetaNetX MNXR107913.
- 2,3-Dihydroxy-isovalerate => 3-Methyl-2-oxobutanoate + H2O in the cytosol. 2,3-Dihydroxy-3-methylbutanoate hydro-lyase (EC 4.2.1.9), no gene assigned. Rhea 20939, 24810; KEGG R01209; MetaNetX MNXR106867.
- CoA + apo-ACP => Adenosine 3-5-bisphosphate + ACP in the cytosol. CoA:apo-[acyl-carrier-protein] pantetheinephosphotransferase (EC 2.7.8.7, 2.7.8.-), no gene assigned. Rhea 12071; KEGG R01625; MetaNetX MNXR95403, MNXR107095.

Genes: bin44.fa_assembly.RAST.CDS.1162, bin44.fa_assembly.RAST.CDS.1162_mRNA, bin44.fa_assembly.RAST.CDS.2279, bin44.fa_assembly.RAST.CDS.2279_mRNA, bin44.fa_assembly.RAST.CDS.1723_mRNA, bin44.fa_assembly.RAST.CDS.1723

Subsystem: Pantothenate and CoA biosynthesis